AGORA2 Bacillus cereus BAG3X2 2: Fatty acid biosynthesis
Organism: Bacillus cereus BAG3X2 2
3 reactions and 2 genes.

1. 3-Hydroxy-OPC4-CoA :NAD+ Oxidoreductase
   3-Hydroxy-OPC4-CoA + NAD+ <=> 3-Oxo-OPC4-CoA + H+ + NADH  (cytosol)
   Genes: WP_000486378.1 or IE5_RS24630

2. 3-Hydroxy-OPC6-CoA:NAD+ Oxidoreductase
   3-Hydroxy-OPC6-CoA + NAD+ <=> 3-Oxo-OPC6-CoA + H+ + NADH  (cytosol)
   Genes: WP_000486378.1 or IE5_RS24630

3. 3-Hydroxy-OPC8-CoA:NAD+ Oxidoreductase
   3-Hydroxy-OPC8-CoA + NAD+ <=> 3-Oxo-OPC8-CoA + H+ + NADH  (cytosol)
   Genes: IE5_RS24630 or WP_000486378.1

Genes: WP_000486378.1, IE5_RS24630